One subsystem of The Consensus Genome-Scale Metabolic Model of Yeast (hongzhonglu/digital_cell_course), a genome-scale metabolic model of Saccharomyces cerevisiae S288C: 11 reactions and 1 gene.

1. Vacuolar aminopeptidase 1 (EC 3.4.11.22) (Aminopeptidase yscI) (Leucine aminopeptidase IV) (LAPIV) (Lysosomal aminopeptidase III) (Polypeptidase) (Vacuolar aminopeptidase I)
   H2O + Ala-Gly <=> L-alanine + L-glycine  (vacuole)
   Genes: APE1 [YKL103C]
   Note: added after new annotation (PR #142)

2. Vacuolar aminopeptidase 1 (EC 3.4.11.22) (Aminopeptidase yscI) (Leucine aminopeptidase IV) (LAPIV) (Lysosomal aminopeptidase III) (Polypeptidase) (Vacuolar aminopeptidase I)
   H2O + Ala-Leu <=> L-leucine + L-alanine  (vacuole)
   Genes: APE1 [YKL103C]
   Note: added after new annotation (PR #142)

3. dipeptidase, EC 3.4.13.18
   H2O + Gly-Met => L-methionine + L-glycine  (vacuole)
   MetaNetX MNXR123343
   Note: added after the Biolog update (PR #149); rhea:37323;Gly-Met_N Source

4. dipeptidase, EC 3.4.13.18
   H2O + Ala-Asp => L-aspartate + L-alanine  (vacuole)
   MetaNetX MNXR123344
   Note: added after the Biolog update (PR #149); rhea:37267;Ala-Asp_N Source

5. L-alanyl-gamma-L-glutamate peptidase, EC 3.4.13.18
   H2O + Ala-Glu => L-glutamate + L-alanine  (vacuole)
   MetaNetX MNXR101011
   Note: added after the Biolog update (PR #149); rhea:29335;Ala-Glu_N Source

6. cytosol nonspecific dipeptidase, EC 3.4.13.18
   H2O + Ala-Gln => L-glutamine + L-alanine  (vacuole)
   MetaNetX MNXR123345
   Note: added after the Biolog update (PR #149); rhea:37275;Ala-Gln_N Source

7. Cytosol non-specific dipeptidase, EC 3.4.13.18
   H2O + Ala-His => L-histidine + L-alanine  (vacuole)
   MetaNetX MNXR123347
   Note: added after the Biolog update (PR #149); rhea:37283;Ala-His_N Source

8. Cytosol non-specific dipeptidase, EC 3.4.13.18
   H2O + Ala-Thr => L-alanine + L-threonine  (vacuole)
   MetaNetX MNXR123349
   Note: added after the Biolog update (PR #149); rhea:37299;Ala-Thr_N Source

9. Cytosol non-specific dipeptidase, EC 3.4.13.18
   H2O + Gly-Asn => L-asparagine + L-glycine  (vacuole)
   MetaNetX MNXR123350
   Note: added after the Biolog update (PR #149); rhea:37307;Gly-Asn_N Source

10. Cytosol non-specific dipeptidase, EC 3.4.13.18
   H2O + Gly-Gln => L-glutamine + L-glycine  (vacuole)
   MetaNetX MNXR123351
   Note: added after the Biolog update (PR #149); rhea:37315;Gly-Gln_N Source

11. cytosol nonspecific dipeptidase, EC 3.4.13.18
   H2O + Gly-Glu => L-glutamate + L-glycine  (vacuole)
   MetaNetX MNXR123352
   Note: added after the Biolog update (PR #149); rhea:36463;Gly-Glu_N Source

Subsystem: Dipeptidases